# Fatty acid metabolism - Conexivisphaera calida
KEGG pathway ccai01212
Organism: Conexivisphaera calida (Prokaryotes > Archaea > Nitrososphaerota > Conexivisphaera)
Derived from the reference map by orthology, which does not show that the pathway is active here.
Class: Pathway map

## beta-Oxidation (module M00087, partly present)
(1) Palmitoyl-CoA => trans-Hexadec-2-enoyl-CoA. Palmitoyl-CoA + FAD <=> trans-Hexadec-2-enoyl-CoA + FADH2 (R01279, EC 1.3.8.7). Catalysed by acyl-CoA dehydrogenase: NAS2_0964.
(2) trans-Hexadec-2-enoyl-CoA <=> (S)-3-Hydroxyhexadecanoyl-CoA. Reaction R04738. No gene is listed for this step.
(3) (S)-3-Hydroxyhexadecanoyl-CoA <=> 3-Oxopalmitoyl-CoA. Reaction R04737. No gene is listed for this step.
(4) 3-Oxopalmitoyl-CoA <=> Tetradecanoyl-CoA + Acetyl-CoA. Tetradecanoyl-CoA + Acetyl-CoA <=> CoA + 3-Oxopalmitoyl-CoA (R03991, EC 2.3.1.16). Catalysed by acetyl-CoA acyltransferase: NAS2_0088.
(5) Tetradecanoyl-CoA => trans-Tetradec-2-enoyl-CoA. Tetradecanoyl-CoA + FAD <=> trans-Tetradec-2-enoyl-CoA + FADH2 (R03990, EC 1.3.8.7). Catalysed by acyl-CoA dehydrogenase: NAS2_0964.
(6) trans-Tetradec-2-enoyl-CoA <=> (S)-3-Hydroxytetradecanoyl-CoA. Reaction R04740. No gene is listed for this step.
(7) (S)-3-Hydroxytetradecanoyl-CoA <=> 3-Oxotetradecanoyl-CoA. Reaction R04739. No gene is listed for this step.
(8) 3-Oxotetradecanoyl-CoA <=> Lauroyl-CoA + Acetyl-CoA. Lauroyl-CoA + Acetyl-CoA <=> CoA + 3-Oxotetradecanoyl-CoA (R03858, EC 2.3.1.16). Catalysed by acetyl-CoA acyltransferase: NAS2_0088.
(9) Lauroyl-CoA => 2-trans-Dodecenoyl-CoA. Lauroyl-CoA + FAD <=> 2-trans-Dodecenoyl-CoA + FADH2 (R03857, EC 1.3.8.7). Catalysed by acyl-CoA dehydrogenase: NAS2_0964.
(10) 2-trans-Dodecenoyl-CoA <=> (S)-3-Hydroxydodecanoyl-CoA. Reaction R04170. No gene is listed for this step.
(11) (S)-3-Hydroxydodecanoyl-CoA <=> 3-Oxododecanoyl-CoA. Reaction R04741. No gene is listed for this step.
(12) 3-Oxododecanoyl-CoA <=> Decanoyl-CoA + Acetyl-CoA. Decanoyl-CoA + Acetyl-CoA <=> CoA + 3-Oxododecanoyl-CoA (R04742, EC 2.3.1.16). Catalysed by acetyl-CoA acyltransferase: NAS2_0088.
(13) Decanoyl-CoA => trans-Dec-2-enoyl-CoA. Decanoyl-CoA + FAD <=> trans-Dec-2-enoyl-CoA + FADH2 (R04754, EC 1.3.8.7). Catalysed by acyl-CoA dehydrogenase: NAS2_0964.
(14) trans-Dec-2-enoyl-CoA <=> (S)-Hydroxydecanoyl-CoA. Reaction R04744. No gene is listed for this step.
(15) (S)-Hydroxydecanoyl-CoA <=> 3-Oxodecanoyl-CoA. Reaction R04743. No gene is listed for this step.
(16) 3-Oxodecanoyl-CoA <=> Octanoyl-CoA + Acetyl-CoA. Octanoyl-CoA + Acetyl-CoA <=> CoA + 3-Oxodecanoyl-CoA (R03778, EC 2.3.1.16). Catalysed by acetyl-CoA acyltransferase: NAS2_0088.
(17) Octanoyl-CoA => trans-Oct-2-enoyl-CoA. Octanoyl-CoA + FAD <=> trans-Oct-2-enoyl-CoA + FADH2 (R03777, EC 1.3.8.7). Catalysed by acyl-CoA dehydrogenase: NAS2_0964.
(18) trans-Oct-2-enoyl-CoA <=> (S)-3-Hydroxyoctanoyl-CoA. Reaction R04746. No gene is listed for this step.
(19) (S)-3-Hydroxyoctanoyl-CoA <=> 3-Oxooctanoyl-CoA. Reaction R04745. No gene is listed for this step.
(20) 3-Oxooctanoyl-CoA <=> Hexanoyl-CoA + Acetyl-CoA. Hexanoyl-CoA + Acetyl-CoA <=> CoA + 3-Oxooctanoyl-CoA (R04747, EC 2.3.1.16). Catalysed by acetyl-CoA acyltransferase: NAS2_0088.
(21) Hexanoyl-CoA => trans-Hex-2-enoyl-CoA. Hexanoyl-CoA + FAD <=> trans-Hex-2-enoyl-CoA + FADH2 (R04751, EC 1.3.8.1, 1.3.8.7). Catalysed by butyryl-CoA dehydrogenase: NAS2_0089; acyl-CoA dehydrogenase: NAS2_0964.
(22) trans-Hex-2-enoyl-CoA <=> (S)-Hydroxyhexanoyl-CoA. Reaction R04749. No gene is listed for this step.
(23) (S)-Hydroxyhexanoyl-CoA <=> 3-Oxohexanoyl-CoA. Reaction R04748. No gene is listed for this step.
(24) 3-Oxohexanoyl-CoA <=> Butanoyl-CoA + Acetyl-CoA. Acetyl-CoA + Butanoyl-CoA <=> CoA + 3-Oxohexanoyl-CoA (R01177, EC 2.3.1.16, 2.3.1.9). Catalysed by acetyl-CoA C-acetyltransferase: NAS2_0411, NAS2_0527, NAS2_0765; acetyl-CoA acyltransferase: NAS2_0088.
(25) Butanoyl-CoA <=> Crotonoyl-CoA. Butanoyl-CoA + FAD <=> FADH2 + Crotonoyl-CoA (R01175, EC 1.3.8.1, 1.3.8.7). Catalysed by butyryl-CoA dehydrogenase: NAS2_0089; acyl-CoA dehydrogenase: NAS2_0964.
(26) Crotonoyl-CoA <=> (S)-3-Hydroxybutanoyl-CoA. Reaction R03026. No gene is listed for this step.
(27) (S)-3-Hydroxybutanoyl-CoA <=> Acetoacetyl-CoA. Reaction R01975. No gene is listed for this step.
(28) Acetoacetyl-CoA <=> Acetyl-CoA. 2 Acetyl-CoA <=> CoA + Acetoacetyl-CoA (R00238, EC 2.3.1.16, 2.3.1.9). Catalysed by acetyl-CoA C-acetyltransferase: NAS2_0411, NAS2_0527, NAS2_0765; acetyl-CoA acyltransferase: NAS2_0088.

## Further reactions
- Acetoacetyl-[acp] => (3R)-3-Hydroxybutanoyl-[acyl-carrier protein]. (3R)-3-Hydroxybutanoyl-[acyl-carrier protein] + NADP+ <=> Acetoacetyl-[acp] + NADPH + H+ (R04533, EC 1.1.1.100). Catalysed by 3-oxoacyl-[acyl-carrier protein] reductase: NAS2_0968, NAS2_1127, NAS2_1324.
- 3-Oxohexanoyl-[acp] => (3R)-3-Hydroxyhexanoyl-[acyl-carrier protein]. (3R)-3-Hydroxyhexanoyl-[acyl-carrier protein] + NADP+ <=> 3-Oxohexanoyl-[acp] + NADPH + H+ (R04953, EC 1.1.1.100). Catalysed by 3-oxoacyl-[acyl-carrier protein] reductase: NAS2_0968, NAS2_1127, NAS2_1324.
- 3-Oxooctanoyl-[acp] => (3R)-3-Hydroxyoctanoyl-[acyl-carrier protein]. (3R)-3-Hydroxyoctanoyl-[acyl-carrier protein] + NADP+ <=> 3-Oxooctanoyl-[acp] + NADPH + H+ (R04536, EC 1.1.1.100). Catalysed by 3-oxoacyl-[acyl-carrier protein] reductase: NAS2_0968, NAS2_1127, NAS2_1324.
- 3-Oxodecanoyl-[acp] => (3R)-3-Hydroxydecanoyl-[acyl-carrier protein]. (3R)-3-Hydroxydecanoyl-[acyl-carrier protein] + NADP+ <=> 3-Oxodecanoyl-[acp] + NADPH (R04534, EC 1.1.1.100). Catalysed by 3-oxoacyl-[acyl-carrier protein] reductase: NAS2_0968, NAS2_1127, NAS2_1324.
- 3-Oxododecanoyl-[acp] => (3R)-3-Hydroxydodecanoyl-[acyl-carrier protein]. (3R)-3-Hydroxydodecanoyl-[acyl-carrier protein] + NADP+ <=> 3-Oxododecanoyl-[acp] + NADPH + H+ (R04964, EC 1.1.1.100). Catalysed by 3-oxoacyl-[acyl-carrier protein] reductase: NAS2_0968, NAS2_1127, NAS2_1324.
- 3-Oxotetradecanoyl-[acp] => (3R)-3-Hydroxytetradecanoyl-[acyl-carrier protein]. (3R)-3-Hydroxytetradecanoyl-[acyl-carrier protein] + NADP+ <=> 3-Oxotetradecanoyl-[acp] + NADPH + H+ (R04566, EC 1.1.1.100). Catalysed by 3-oxoacyl-[acyl-carrier protein] reductase: NAS2_0968, NAS2_1127, NAS2_1324.
- 3-Oxohexadecanoyl-[acp] => (3R)-3-Hydroxypalmitoyl-[acyl-carrier protein]. (3R)-3-Hydroxypalmitoyl-[acyl-carrier protein] + NADP+ <=> 3-Oxohexadecanoyl-[acp] + NADPH + H+ (R04543, EC 1.1.1.100). Catalysed by 3-oxoacyl-[acyl-carrier protein] reductase: NAS2_0968, NAS2_1127, NAS2_1324.
- Hexadecanoic acid => Palmitoyl-CoA. ATP + Hexadecanoic acid + CoA <=> AMP + Palmitoyl-CoA + Diphosphate (R01280, EC 6.2.1.3). Catalysed by long-chain-fatty-acid---CoA ligase: NAS2_0956.
- 3-Oxostearoyl-[acp] => (3R)-3-Hydroxyoctadecanoyl-[acyl-carrier protein]. 3-Oxostearoyl-[acp] + NADPH + H+ <=> (3R)-3-Hydroxyoctadecanoyl-[acyl-carrier protein] + NADP+ (R07763, EC 1.1.1.100). Catalysed by 3-oxoacyl-[acyl-carrier protein] reductase: NAS2_0968, NAS2_1127, NAS2_1324.

## Modules complete in this genome
- beta-Oxidation, acyl-CoA synthesis (M00086)
